One subsystem of KBase model GCF_000021725.1, a genome-scale metabolic model of Nautilia profundicola AmH: 17 reactions and 19 genes.
The model file names no subsystems; reactions are grouped by the subsystem or pathway that their identifiers have in BiGG, VMH, KEGG or MetaCyc, so a group may be only a fragment of its pathway.

reaction | equation | compartment | EC | gene rule | PMID
ATP:oxaloacetate carboxy-lyase (transphosphorylating;phosphoenolpyruvate-forming) | ATP + Oxaloacetate → ADP + CO2 + Phosphoenolpyruvate | cytosol | 4.1.1.49 | NAMH_RS00450 | -
ATP:pyruvate 2-O-phosphotransferase | ATP + Pyruvate ⇌ ADP + Phosphoenolpyruvate + H+ | cytosol | 2.7.1.40 | NAMH_RS02730 | -
2-phospho-D-glycerate hydro-lyase (phosphoenolpyruvate-forming) | 2-Phospho-D-glycerate ⇌ H2O + Phosphoenolpyruvate | cytosol | 4.2.1.11 | NAMH_RS01375 | -
D-Glyceraldehyde-3-phosphate:NAD+ oxidoreductase(phosphorylating) | NAD + Phosphate + Glyceraldehyde3-phosphate ⇌ NADH + H+ + 1,3-Bisphospho-D-glycerate | cytosol | 1.2.1.12, 1.2.1.59 | NAMH_RS02210 and NAMH_RS02295 | -
ATP:3-phospho-D-glycerate 1-phosphotransferase | ATP + 3-Phosphoglycerate ⇌ ADP + 1,3-Bisphospho-D-glycerate | cytosol | 2.7.2.3 | NAMH_RS02300 | -
3-Phospho-D-glyceroyl phosphate phosphohydrolase | H2O + 1,3-Bisphospho-D-glycerate → Phosphate + H+ + 3-Phosphoglycerate | cytosol | 3.6.1.7 | NAMH_RS04665 | -
2-Phospho-D-glycerate 2,3-phosphomutase | 2-Phospho-D-glycerate ⇌ 3-Phosphoglycerate | cytosol | 5.4.2.1, 5.4.2.11, 5.4.2.12 | NAMH_RS04350 | -
D-glyceraldehyde-3-phosphate aldose-ketose-isomerase | Glyceraldehyde3-phosphate ⇌ Glycerone-phosphate | cytosol | 5.3.1.1 | NAMH_RS02305 | -
Ethanol:NAD+ oxidoreductase | NAD + Ethanol ⇌ NADH + H+ + Acetaldehyde | cytosol | 1.1.1.1, 1.1.1.71 | NAMH_RS03580 | -
Acetaldehyde:NAD+ oxidoreductase | H2O + NAD + Acetaldehyde → NADH + Acetate + 2 H+ | cytosol | 1.2.1.3, 1.2.1.5 | NAMH_RS07680 | -
Acetate:CoA ligase (AMP-forming) | ATP + CoA + Acetate ⇌ PPi + AMP + Acetyl-CoA + H+ | cytosol | 6.2.1.1 | NAMH_RS04985 | -
acetyl-CoA:enzyme N6-(dihydrolipoyl)lysine S-acetyltransferase | Acetyl-CoA + Dihydrolipoamide ⇌ CoA + S-Acetyldihydrolipoamide | cytosol | 2.3.1.12 | NAMH_RS03815 | -
2-(alpha-Hydroxyethyl)thiamine diphosphate:lipoamide | Lipoamide + 2-Hydroxyethyl-ThPP ⇌ TPP + S-Acetyldihydrolipoamide | cytosol | 1.2.4.1 | NAMH_RS03820 and NAMH_RS03825 | -
pyruvate:thiamin diphosphate acetaldehydetransferase (decarboxylating) | Pyruvate + TPP + H+ → CO2 + 2-Hydroxyethyl-ThPP | cytosol | 1.2.4.1, 2.2.1.6, 4.1.1.1 | (NAMH_RS04005 and NAMH_RS04010) or (NAMH_RS03820 and NAMH_RS03825) | -
alpha-D-Glucose 1-phosphate 1,6-phosphomutase | Glucose-1-phosphate ⇌ D-glucose-6-phosphate | cytosol | 5.4.2.2, 5.4.2.5 | NAMH_RS06115 | -
alpha-D-Glucose 6-phosphate ketol-isomerase | D-glucose-6-phosphate ⇌ beta-D-Glucose 6-phosphate | cytosol | 5.1.3.15, 5.3.1.9 | NAMH_RS03030 | -
beta-D-Glucose 6-phosphate ketol-isomerase | beta-D-Glucose 6-phosphate ⇌ D-fructose-6-phosphate | cytosol | 5.3.1.9 | NAMH_RS03030 | -

Subsystem: Glycolysis / Gluconeogenesis